A KEGG organism pathway
Organism: Rhodococcus sp. H-CA8f (Prokaryotes > Bacteria > Actinomycetota > Rhodococcus)
Genes are placed on KEGG's reference pathway by orthology. The organism may not use every step.
Only part of this genome's gene assignments is listed here.

Reactions:
  1-Hydroxymethylnaphthalene => 1-Naphthaldehyde. 1-Hydroxymethylnaphthalene + NAD+ <=> 1-Naphthaldehyde + NADH + H+ (R06917, EC 1.1.1.1). Catalysed by S-(hydroxymethyl)glutathione dehydrogenase / alcohol dehydrogenase: CPI83_03090, CPI83_11850; alcohol dehydrogenase, propanol-preferring: CPI83_01775, CPI83_17610.
  (2-Naphthyl)methanol => 2-Naphthaldehyde. (2-Naphthyl)methanol + NAD+ <=> 2-Naphthaldehyde + NADH + H+ (R06927, EC 1.1.1.1). Catalysed by S-(hydroxymethyl)glutathione dehydrogenase / alcohol dehydrogenase: CPI83_03090, CPI83_11850; alcohol dehydrogenase, propanol-preferring: CPI83_01775, CPI83_17610.

Name of this pathway: Naphthalene degradation - Rhodococcus sp. H-CA8f
KEGG pathway rhoh00626
Class: Metabolism > Xenobiotics biodegradation and metabolism
